1504822.0 (lanl/friendlyNets): Transport
Organism: bacterium OL-1
33 reactions and 21 genes.
The model file names no subsystems; reactions are grouped by the subsystem or pathway that their identifiers have in BiGG, VMH, KEGG or MetaCyc, so a group may be only a fragment of its pathway.

- L-Glutamate [extracellular space] + Na+ [extracellular space] <-> Na+ [cytosol] + L-Glutamate [cytosol]. Na+/glutamate symport, encoded by MDA1352865.1.
- L-Glutamate [extracellular space] + H+ [extracellular space] <-> L-Glutamate [cytosol] + H+ [cytosol]. GLUt2, encoded by MDA1352865.1.
- Cys-Gly [extracellular space] + H2O [cytosol] + ATP [cytosol] -> Cys-Gly [cytosol] + ADP [cytosol] + Phosphate [cytosol] + H+ [cytosol]. oligopeptide-transporting ATPase (EC 3.6.3.23, 3.A.1.5.-), encoded by MDA1353451.1 or MDA1353452.1.
- Phosphate [extracellular space] + H2O [cytosol] + ATP [cytosol] -> ADP [cytosol] + 2 Phosphate [cytosol] + H+ [cytosol]. phosphate-transporting ATPase (EC 3.6.3.27, 3.A.1.7.-, 7.3.2.1), encoded by MDA1353666.1.
- Zn2+ [extracellular space] + H2O [cytosol] + ATP [cytosol] -> Zn2+ [cytosol] + ADP [cytosol] + Phosphate [cytosol] + H+ [cytosol]. zinc transport via ABC system (EC 3.A.1.15.-, 7.2.2.s), encoded by MDA1353628.1.
- Ubiquinone-8 [cytosol] + NADH [cytosol] + 4.5 H+ [cytosol] <-> 3.5 H+ [extracellular space] + Ubiquinol-8 [cytosol] + NAD [cytosol]. NADH dehydrogenase (ubiquinone-8 & 3.5 protons) (EC 1.6.5.3), encoded by MDA1353472.1.
- Glycine [extracellular space] + Na+ [extracellular space] <-> Glycine [cytosol] + Na+ [cytosol]. glycine transport in via sodium symport (periplasm), encoded by MDA1353235.1.
- Fe2+ [cytosol] <-> Fe2+ [extracellular space]. iron (II) transport via diffusion (extracellular to periplasm), encoded by MDA1353653.1.
- Co2+ [cytosol] <-> Co2+ [extracellular space]. cobalt (Co+2) transport via diffusion (extracellular to periplasm), encoded by MDA1354110.1.
- Cl- [cytosol] <-> Cl- [extracellular space]. chloride (Cl-1) transport via diffusion (extracellular to periplasm), encoded by MDA1353833.1 or MDA1353833.1.
- Phosphate [extracellular space] + 3 Na+ [extracellular space] <-> Phosphate [cytosol] + 3 Na+ [cytosol]. phosphate transport in/out via three Na+ symporter (EC 2.A.58.-.-), encoded by MDA1354116.1.
- Sulfate [extracellular space] + H+ [extracellular space] <-> Sulfate [cytosol] + H+ [cytosol]. sulfate transport in via proton symport (EC 2.A.53.-.-), encoded by MDA1354077.1.
- 0.5 O2 [cytosol] + 6 H+ [cytosol] + 2 Cytochrome c2+ [cytosol] -> H2O [cytosol] + 4 H+ [extracellular space] + 2 Cytochrome c3+ [cytosol]. cytochrome-c oxidase (H+/e- = 2) (EC 1.9.3.1), encoded by MDA1353476.1 and (MDA1353477.1 or MDA1354244.1) and MDA1353475.1.
- Mn2+ [extracellular space] + H2O [cytosol] + ATP [cytosol] -> Mn2+ [cytosol] + ADP [cytosol] + Phosphate [cytosol] + H+ [cytosol]. ABC-type manganese permease complex (EC 3.6.3.35, 3.A.1.15.-, 7.2.2.c), encoded by MDA1353748.1 and MDA1353750.1 and MDA1353747.1 and MDA1353749.1.
- K+ [extracellular space] <-> K+ [cytosol]. Potassium uptake (EC 1.A.1.-.-), encoded by MDA1354109.1.
- Ala-Ala [extracellular space] + H2O [cytosol] + ATP [cytosol] -> ADP [cytosol] + Phosphate [cytosol] + H+ [cytosol] + Ala-Ala [cytosol]. D-alanyl-D-alanine (DalaDala) transport via ABC system (periplasm) (EC 3.6.3.23), encoded by MDA1353451.1 or MDA1353452.1.
- H2O [cytosol] -> H2O [extracellular space]. H2Ot5, no gene assigned.
- fe3 [extracellular space] + H2O [cytosol] + ATP [cytosol] -> fe3 [cytosol] + ADP [cytosol] + Phosphate [cytosol] + H+ [cytosol]. ATP phosphohydrolase (ferric-ion-transporting) (EC 3.6.3.30, 7.2.2.e), no gene assigned.
- O2 [extracellular space] <-> O2 [cytosol]. O2 transport via diffusion, no gene assigned.
- CO2 [extracellular space] <-> CO2 [cytosol]. CO2 transporter via diffusion, no gene assigned.
- H+ [extracellular space] + Glycogen [extracellular space] -> Glycogen [cytosol] + H+ [cytosol]. Glycogen transport via proton symport, no gene assigned.
- Ca2+ [extracellular space] + H+ [cytosol] -> Ca2+ [cytosol] + H+ [extracellular space]. calcium transport in/out via proton antiporter (EC 2.A.19.-.-), no gene assigned.
- H2O [cytosol] + ATP [cytosol] + Cu2+ [extracellular space] -> ADP [cytosol] + Phosphate [cytosol] + Cu2+ [cytosol] + H+ [cytosol]. Copper transport via ABC system, no gene assigned.
- H+ [extracellular space] + Thiamin [extracellular space] -> Thiamin [cytosol] + H+ [cytosol]. Thiamine transporter, no gene assigned.
- Trehalose 6-phosphate [cytosol] + Pyruvate [cytosol] -> Phosphoenolpyruvate [cytosol] + TRHL [extracellular space]. trehalose transport via PEP:Pyr PTS, no gene assigned.
- H2O [cytosol] + ATP [cytosol] + BIOT [extracellular space] -> ADP [cytosol] + Phosphate [cytosol] + H+ [cytosol] + BIOT [cytosol]. Biotin ABC transporter, no gene assigned.
- 1,2-Diacyl-sn-glycerol dioctadecanoyl [extracellular space] -> 1,2-Diacyl-sn-glycerol dioctadecanoyl [cytosol]. 1,2 diacylglycerol transport via flipping (periplasm to cytoplasm, n-C18:0), no gene assigned.
- H2O [cytosol] + ATP [cytosol] + GSH [extracellular space] -> ADP [cytosol] + Phosphate [cytosol] + GSH [cytosol] + H+ [cytosol]. Reduced glutathione via ABC system (periplasm) (EC 7.4.2.i), no gene assigned.
- H+ [cytosol] + fe3 [extracellular space] -> H+ [extracellular space] + fe3 [cytosol]. TRANS-RXNBWI-115525, no gene assigned.
- Mg [cytosol] <-> Mg [extracellular space]. magnesium transport in/out via permease (no H+) (EC 1.A.35.-.-), encoded by MDA1354110.1.
- H2O [cytosol] + ATP [cytosol] + Mg [extracellular space] -> ADP [cytosol] + Phosphate [cytosol] + H+ [cytosol] + Mg [cytosol]. Mg2+-importing ATPase (EC 3.6.3.2, 7.2.2.m), no gene assigned.
- cytochrome-aa-red [cytosol] + 0.5 O2 [cytosol] + 4 H+ [cytosol] -> cytochrome-aa-ox [cytosol] + H2O [cytosol] + 2 H+ [extracellular space]. cytochrome-aa oxidase (2 protons translocated), no gene assigned.
- Menaquinol 8 [cytosol] + cytochrome-aa-ox [cytosol] -> 2 H+ [extracellular space] + Menaquinone 8 [cytosol] + cytochrome-aa-red [cytosol]. cytochrome-aa reductase (menaquinol: 2 protons), no gene assigned.

Genes: MDA1352865.1, MDA1353451.1, MDA1353452.1, MDA1353666.1, MDA1353628.1, MDA1353472.1, MDA1353235.1, MDA1353653.1, MDA1354110.1, MDA1353833.1, MDA1354116.1, MDA1354077.1, MDA1353476.1, MDA1353477.1, MDA1354244.1, MDA1353475.1, MDA1353748.1, MDA1353750.1, MDA1353747.1, MDA1353749.1, MDA1354109.1